L-histidine biosynthesis in Roseibium suaedae
Subsystem of Roseibium_suaedae (AuReMe/HoloInteract), a genome-scale metabolic model of Roseibium suaedae. It holds 8 reactions and 10 genes.

- 1-(5-phospho-β-D-ribosyl)-ATP + diphosphate <=> ATP + 5-phospho-α-D-ribose 1-diphosphate in the cytosol. ATP phosphoribosyltransferase, encoded by (BUA94_RS02875) or (BUA94_RS02870).
- L-histidinol phosphate + 2-oxoglutarate <=> 3-(imidazol-4-yl)-2-oxopropyl phosphate + L-glutamate in the cytosol. histidinol-phosphate transaminase, encoded by BUA94_RS17245.
- L-histidinol phosphate + H2O => histidinol + phosphate in the cytosol. histidinol-phosphatase, encoded by BUA94_RS13260.
- 1-(5-phospho-β-D-ribosyl)-ATP + H2O => 1-(5-phospho-β-D-ribosyl)-AMP + diphosphate + H+ in the cytosol. phosphoribosyl-ATP diphosphatase, encoded by BUA94_RS16810.
- 1-(5-phospho-β-D-ribosyl)-AMP + H2O => 1-(5-phospho-β-D-ribosyl)-5-[(5-phosphoribosylamino)methylideneamino]imidazole-4-carboxamide in the cytosol. phosphoribosyl-AMP cyclohydrolase, encoded by BUA94_RS08915.
- 1-(5-phospho-β-D-ribosyl)-5-[(5-phosphoribosylamino)methylideneamino]imidazole-4-carboxamide => phosphoribulosylformimino-AICAR-phosphate in the cytosol. 1-(5-phosphoribosyl)-5-[(5- phosphoribosylamino)methylideneamino]imidazole-4- carboxamide isomerase, encoded by BUA94_RS16820.
- phosphoribulosylformimino-AICAR-phosphate + L-glutamine => H+ + L-glutamate + D-erythro-1-(imidazol-4-yl)-glycerol 3-phosphate + 5-amino-1-(5-phospho-D-ribosyl)imidazole-4-carboxamide in the cytosol. imidazole glycerol phosphate synthase subunit HisF, encoded by (BUA94_RS16815) or (BUA94_RS16830).
- D-erythro-1-(imidazol-4-yl)-glycerol 3-phosphate => 3-(imidazol-4-yl)-2-oxopropyl phosphate + H2O in the cytosol. imidazoleglycerol-phosphate dehydratase HisB, encoded by BUA94_RS16840.

Genes: BUA94_RS02875, BUA94_RS02870, BUA94_RS16815, BUA94_RS16830, BUA94_RS17245, BUA94_RS08915, BUA94_RS13260, BUA94_RS16810, BUA94_RS16840, BUA94_RS16820